# Thiamine metabolism - Cronobacter sakazakii ATCC BAA-894
KEGG pathway esa00730
Organism: Cronobacter sakazakii ATCC BAA-894 (Prokaryotes > Bacteria > Enterobacteria > Cronobacter)
Derived from the reference map by orthology, which does not show that the pathway is active here.
Class: Metabolism > Metabolism of cofactors and vitamins

Thiamine biosynthesis, prokaryotes, AIR (+ DXP/tyrosine) => TMP/TPP (module M00127, complete in this genome)
1. Sulfur-carrier protein => Adenylyl-[sulfur-carrier protein]. Sulfur-carrier protein + ATP <=> Adenylyl-[sulfur-carrier protein] + Diphosphate (R07459, EC 2.7.7.73). Catalysed by sulfur carrier protein ThiS adenylyltransferase: ESA_03681.
2. Adenylyl-[sulfur-carrier protein] => Thiocarboxy-[sulfur-carrier protein]. [Enzyme]-S-sulfanylcysteine + Adenylyl-[sulfur-carrier protein] + Reduced acceptor <=> AMP + Thiocarboxy-[sulfur-carrier protein] + [Enzyme]-cysteine + Acceptor (R07461, EC 2.8.1.4). Catalysed by tRNA uracil 4-sulfurtransferase: ESA_02879.
3. New starting compound: L-Tyrosine => Iminoglycine. L-Tyrosine + S-Adenosyl-L-methionine + Reduced acceptor <=> Iminoglycine + 4-Cresol + 5'-Deoxyadenosine + L-Methionine + Acceptor (R10246, EC 4.1.99.19). Catalysed by 2-iminoacetate synthase: ESA_03684.
4. 1-Deoxy-D-xylulose 5-phosphate + Iminoglycine + Thiocarboxy-[sulfur-carrier protein] => 2-[(2R,5Z)-2-Carboxy-4-methylthiazol-5(2H)-ylidene]ethyl phosphate. 1-Deoxy-D-xylulose 5-phosphate + Iminoglycine + Thiocarboxy-[sulfur-carrier protein] <=> 2-[(2R,5Z)-2-Carboxy-4-methylthiazol-5(2H)-ylidene]ethyl phosphate + Sulfur-carrier protein + 2 H2O (R10247, EC 2.8.1.10). Catalysed by thiazole synthase: ESA_03683.
5. 2-[(2R,5Z)-2-Carboxy-4-methylthiazol-5(2H)-ylidene]ethyl phosphate => 2-(2-Carboxy-4-methylthiazol-5-yl)ethyl phosphate. Reaction R09977. No gene is listed for this step.
6. New starting compound: Aminoimidazole ribotide => 4-Amino-2-methyl-5-(phosphooxymethyl)pyrimidine. Aminoimidazole ribotide + S-Adenosyl-L-methionine <=> 4-Amino-2-methyl-5-(phosphooxymethyl)pyrimidine + 5'-Deoxyadenosine + L-Methionine + Formate + CO (R03472, EC 4.1.99.17). Catalysed by phosphomethylpyrimidine synthase: ESA_03679.
7. 4-Amino-2-methyl-5-(phosphooxymethyl)pyrimidine => 4-Amino-5-hydroxymethyl-2-methylpyrimidine diphosphate. ATP + 4-Amino-2-methyl-5-(phosphooxymethyl)pyrimidine <=> ADP + 4-Amino-5-hydroxymethyl-2-methylpyrimidine diphosphate (R04509, EC 2.7.4.7). Catalysed by hydroxymethylpyrimidine/phosphomethylpyrimidine kinase: ESA_01134.
8. 4-Amino-5-hydroxymethyl-2-methylpyrimidine diphosphate + 2-(2-Carboxy-4-methylthiazol-5-yl)ethyl phosphate => Thiamin monophosphate. 4-Amino-5-hydroxymethyl-2-methylpyrimidine diphosphate + 2-(2-Carboxy-4-methylthiazol-5-yl)ethyl phosphate <=> Thiamin monophosphate + Diphosphate + CO2 (R10712, EC 2.5.1.3). Catalysed by thiamine-phosphate pyrophosphorylase: ESA_03680.
9. Thiamin monophosphate => Thiamin diphosphate. ATP + Thiamin monophosphate <=> ADP + Thiamin diphosphate (R00617, EC 2.7.4.16). Catalysed by thiamine-monophosphate kinase: ESA_02885.

Thiamine salvage pathway, HMP/HET => TMP (module M00899, complete in this genome)
1. 5-(2-Hydroxyethyl)-4-methylthiazole => 4-Methyl-5-(2-phosphooxyethyl)thiazole. ATP + 5-(2-Hydroxyethyl)-4-methylthiazole <=> ADP + 4-Methyl-5-(2-phosphooxyethyl)thiazole (R04448, EC 2.7.1.50). Catalysed by hydroxyethylthiazole kinase: ESA_01133.
2. New starting compound: 4-Amino-5-hydroxymethyl-2-methylpyrimidine => 4-Amino-2-methyl-5-(phosphooxymethyl)pyrimidine. ATP + 4-Amino-5-hydroxymethyl-2-methylpyrimidine <=> ADP + 4-Amino-2-methyl-5-(phosphooxymethyl)pyrimidine (R03471, EC 2.7.1.49). Catalysed by hydroxymethylpyrimidine/phosphomethylpyrimidine kinase: ESA_01134.
3. 4-Amino-2-methyl-5-(phosphooxymethyl)pyrimidine => 4-Amino-5-hydroxymethyl-2-methylpyrimidine diphosphate. Reaction R04509 (ESA_01134), as in step 7 of module M00127.
4. 4-Amino-5-hydroxymethyl-2-methylpyrimidine diphosphate + 4-Methyl-5-(2-phosphooxyethyl)thiazole => Thiamin monophosphate. 4-Amino-5-hydroxymethyl-2-methylpyrimidine diphosphate + 4-Methyl-5-(2-phosphooxyethyl)thiazole <=> Diphosphate + Thiamin monophosphate (R03223, EC 2.5.1.3). Catalysed by thiamine-phosphate pyrophosphorylase: ESA_03680.

Further reactions
* Thiamin monophosphate => Thiamine. Thiamin monophosphate + H2O <=> Thiamine + Orthophosphate (R02135, EC 3.1.3.100). Catalysed by ribosome biogenesis GTPase / thiamine phosphate phosphatase: ESA_00170.
* Thiamin diphosphate => Thiamin monophosphate. Thiamin diphosphate + H2O <=> Thiamin monophosphate + Orthophosphate (R00615, EC 3.6.1.-). Catalysed by ribosome biogenesis GTPase / thiamine phosphate phosphatase: ESA_00170.
* Thiamin diphosphate => Thiamin triphosphate. Thiamin diphosphate + ADP <=> Thiamin triphosphate + AMP (R11319, EC 2.7.4.3). Catalysed by adenylate kinase: ESA_02792.
* Thiamine => Thiamin monophosphate. ATP + Thiamine <=> ADP + Thiamin monophosphate (R02134, EC 2.7.1.89). Catalysed by thiamine kinase: ESA_02238.
* D-Glyceraldehyde 3-phosphate + Pyruvate => 1-Deoxy-D-xylulose 5-phosphate. Pyruvate + D-Glyceraldehyde 3-phosphate <=> 1-Deoxy-D-xylulose 5-phosphate + CO2 (R05636, EC 2.2.1.7). Catalysed by 1-deoxy-D-xylulose-5-phosphate synthase: ESA_02882.
* [Enzyme]-cysteine + L-Cysteine => [Enzyme]-S-sulfanylcysteine. [Enzyme]-cysteine + L-Cysteine <=> [Enzyme]-S-sulfanylcysteine + L-Alanine (R07460, EC 2.8.1.7). Catalysed by cysteine desulfurase: ESA_00721.

Modules complete in this genome
* Thiamine biosynthesis, prokaryotes, AIR (+ DXP/tyrosine) => TMP/TPP (M00127)
* Thiamine salvage pathway, HMP/HET => TMP (M00899)
